Arginine and proline metabolism in Enterococcus faecalis B3119
Subsystem of AGORA2 Enterococcus faecalis B3119, a genome-scale metabolic model of Enterococcus faecalis B3119, version 2.01. It holds 14 reactions and 19 genes.

1. 5-deoxyadenosine nuclosidase
   5-Deoxyadenosine + H2O => 5-deoxyribose + Adenine  (cytosol)

2. Adenosylmethionine Decarboxylase, EC 4.1.1.50
   S-Adenosyl-L-methionine + H+ => S-Adenosylmethioninamine + CO2  (cytosol)

3. Agmantine deiminase, EC 3.5.3.12
   agmatinium(2+) + H2O => N-Carbamoylputrescine + Ammonium  (cytosol)
   Genes: SOW_RS06850

4. Arginine deiminase, EC 3.5.3.6
   L-arginine + H2O => L-citrulline + Ammonium  (cytosol)
   Genes: SOW_RS04685

5. Carbamate kinase, EC 2.7.2.2
   ATP + CO2 + Ammonium <=> ADP + Carbamoyl phosphate + 2 H+  (cytosol)
   Genes: SOW_RS06855 or SOW_RS04695 or SOW_RS20020 or SOW_RS15310

6. L-Erythro-4-Hydroxyglutamate:2-Oxoglutarate Aminotransferase, EC 2.6.1.1
   2-Oxoglutarate + erythro-4-hydroxy-L-glutamate(1-) => 4-hydroxy-2-oxoglutarate(2-) + L-glutamate  (cytosol)
   Genes: SOW_RS14530 or SOW_RS07565 or SOW_RS04750

7. 2-dehydro-3-deoxy-phosphogluconate aldolase, EC 4.1.2.14
   4-hydroxy-2-oxoglutarate(2-) <=> glyoxylate + Pyruvate  (cytosol)
   Genes: (SOW_RS18300 or SOW_RS14270 or SOW_RS20195) and (SOW_RS18300 or SOW_RS14270 or SOW_RS20195)

8. glutamate 5-kinase, EC 2.7.2.11
   ATP + L-glutamate => ADP + L-Glutamate 5-phosphate  (cytosol)
   Genes: 1157395.3.81.peg

9. Glutamate-5-semialdehyde dehydrogenase, reversible, EC 1.2.1.41
   L-Glutamate 5-phosphate + H+ + NADPH <=> L-Glutamate 5-semialdehyde + NADP+ + phosphate  (cytosol)
   Genes: 1157395.3.80.peg

10. ornithine transacetylase, EC 2.3.1.35
   N(2)-acetyl-L-ornithine + L-glutamate <=> N-acetyl-L-glutamate(2-) + Ornithine  (cytosol)
   Genes: 1157395.3.2456_17.peg or 1157395.3.3075_17.peg

11. ornithine transaminase, EC 2.6.1.13
   2-Oxoglutarate + Ornithine => L-Glutamate 5-semialdehyde + L-glutamate  (cytosol)

12. methylthioadenosine nucleosidase, EC 3.2.2.16
   5-Methylthioadenosine + H2O => 5-Methylthio-D-ribose + Adenine  (cytosol)
   Genes: SOW_RS15860 and SOW_RS15860

13. L-ProlineNADP+ 5-oxidoreductase, EC 1.5.1.2
   NADP+ + L-proline <=> 1-Pyrroline-5-carboxylate + 2 H+ + NADPH  (cytosol)
   Genes: SOW_RS14760 or SOW_RS07905

14. L-ProlineNAD+ 5-Oxidoreductase, EC 1.5.1.2, 1.5.99.8
   NAD+ + L-proline => 1-Pyrroline-5-carboxylate + 2 H+ + NADH  (cytosol)
   Genes: SOW_RS07905 or SOW_RS14760

Genes: SOW_RS06850, SOW_RS04685, SOW_RS06855, SOW_RS04695, SOW_RS20020, SOW_RS15310, SOW_RS18300, SOW_RS14270, SOW_RS20195, SOW_RS14530, SOW_RS07565, SOW_RS04750, 1157395.3.80.peg, 1157395.3.81.peg, SOW_RS15860, 1157395.3.2456_17.peg, 1157395.3.3075_17.peg, SOW_RS14760, SOW_RS07905